# Acarbose and validamycin biosynthesis - Corynebacterium pseudotuberculosis CIP 52.97
KEGG pathway coi00525
Organism: Corynebacterium pseudotuberculosis CIP 52.97 (Prokaryotes > Bacteria > Actinomycetota > Corynebacterium)
Derived from the reference map by orthology, which does not show that the pathway is active here.
Class: Metabolism > Biosynthesis of other secondary metabolites

## Reactions
* D-Glucose 1-phosphate => dTDP-glucose. dTTP + D-Glucose 1-phosphate <=> Diphosphate + dTDP-glucose (R02328, EC 2.7.7.24). Catalysed by glucose-1-phosphate thymidylyltransferase: rfbA (CPCIP5297_01260).
* dTDP-glucose => dTDP-4-oxo-6-deoxy-D-glucose. dTDP-glucose <=> dTDP-4-oxo-6-deoxy-D-glucose + H2O (R06513, EC 4.2.1.46). Catalysed by dTDP-glucose 4,6-dehydratase: rfbB (CPCIP5297_01270).
